Valine, leucine and isoleucine biosynthesis - Yersinia pseudotuberculosis ATCC 6904
KEGG pathway ypq00290
Organism: Yersinia pseudotuberculosis ATCC 6904 (Prokaryotes > Bacteria > Enterobacteria > Yersinia)
Genes are placed on KEGG's reference pathway by orthology. The organism may not use every step.
Class: Metabolism > Amino acid metabolism

## Valine/isoleucine biosynthesis, pyruvate => valine / 2-oxobutanoate => isoleucine (module M00019, complete in this genome)
Step 1: Pyruvate => (S)-2-Acetolactate. (S)-2-Acetolactate + CO2 <=> 2 Pyruvate (R00226, EC 2.2.1.6). Catalysed by acetolactate synthase I/II/III large subunit: ilvB (DJ40_2282), ilvB (DJ40_90), ilvB (DJ40_1695); acetolactate synthase I/III small subunit: ilvN (DJ40_89), ilvN (DJ40_1694); acetolactate synthase II small subunit: ilvM (DJ40_2281).
Step 2: (S)-2-Acetolactate <=> 3-Hydroxy-3-methyl-2-oxobutanoic acid (R05071, EC 1.1.1.86). Catalysed by ketol-acid reductoisomerase: ilvC (DJ40_2271).
Step 3: 3-Hydroxy-3-methyl-2-oxobutanoic acid <=> (R)-2,3-Dihydroxy-3-methylbutanoate. (R)-2,3-Dihydroxy-3-methylbutanoate + NADP+ <=> 3-Hydroxy-3-methyl-2-oxobutanoic acid + NADPH + H+ (R04440, EC 1.1.1.86). Catalysed by ketol-acid reductoisomerase: ilvC.
* Alternative to steps 2-3: (S)-2-Acetolactate => (R)-2,3-Dihydroxy-3-methylbutanoate. (R)-2,3-Dihydroxy-3-methylbutanoate + NADP+ <=> (S)-2-Acetolactate + NADPH + H+ (R04439, EC 1.1.1.86). Catalysed by ketol-acid reductoisomerase: ilvC.
Step 4: (R)-2,3-Dihydroxy-3-methylbutanoate => 3-Methyl-2-oxobutanoic acid. (R)-2,3-Dihydroxy-3-methylbutanoate <=> 3-Methyl-2-oxobutanoic acid + H2O (R04441, EC 4.2.1.9). Catalysed by dihydroxy-acid dehydratase: ilvD (DJ40_2279).
Step 5: 3-Methyl-2-oxobutanoic acid => L-Valine. L-Valine + 2-Oxoglutarate <=> 3-Methyl-2-oxobutanoic acid + L-Glutamate (R01214, EC 2.6.1.42). Catalysed by branched-chain amino acid aminotransferase: ilvE (DJ40_2280).
Step 6: New starting compound: 2-Oxobutanoate => (S)-2-Aceto-2-hydroxybutanoate. Pyruvate + 2-Oxobutanoate <=> (S)-2-Aceto-2-hydroxybutanoate + CO2 (R08648, EC 2.2.1.6). Catalysed by acetolactate synthase I/II/III large subunit: ilvB; acetolactate synthase I/III small subunit: ilvN; acetolactate synthase II small subunit: ilvM.
Step 7: (S)-2-Aceto-2-hydroxybutanoate <=> (R)-3-Hydroxy-3-methyl-2-oxopentanoate (R05069, EC 1.1.1.86). Catalysed by ketol-acid reductoisomerase: ilvC.
Step 8: (R)-3-Hydroxy-3-methyl-2-oxopentanoate <=> (R)-2,3-Dihydroxy-3-methylpentanoate. (R)-2,3-Dihydroxy-3-methylpentanoate + NADP+ <=> (R)-3-Hydroxy-3-methyl-2-oxopentanoate + NADPH + H+ (R05068, EC 1.1.1.86). Catalysed by ketol-acid reductoisomerase: ilvC.
Step 9: (R)-2,3-Dihydroxy-3-methylpentanoate => (S)-3-Methyl-2-oxopentanoic acid. (R)-2,3-Dihydroxy-3-methylpentanoate <=> (S)-3-Methyl-2-oxopentanoic acid + H2O (R05070, EC 4.2.1.9). Catalysed by dihydroxy-acid dehydratase: ilvD.
Step 10: (S)-3-Methyl-2-oxopentanoic acid => L-Isoleucine. L-Isoleucine + 2-Oxoglutarate <=> (S)-3-Methyl-2-oxopentanoic acid + L-Glutamate (R02199, EC 2.6.1.42). Catalysed by branched-chain amino acid aminotransferase: ilvE.

## Leucine biosynthesis, 2-oxoisovalerate => 2-oxoisocaproate (module M00432, complete in this genome)
Step 1: 3-Methyl-2-oxobutanoic acid + Acetyl-CoA => alpha-Isopropylmalate. alpha-Isopropylmalate + CoA <=> Acetyl-CoA + 3-Methyl-2-oxobutanoic acid + H2O (R01213, EC 2.3.3.13). Catalysed by 2-isopropylmalate synthase: leuA (DJ40_1699).
Step 2: alpha-Isopropylmalate <=> (2R,3S)-3-Isopropylmalate. alpha-Isopropylmalate <=> 2-Isopropylmaleate + H2O (R03968, EC 4.2.1.33). Catalysed by 3-isopropylmalate/(R)-2-methylmalate dehydratase large subunit: leuC (DJ40_1701); 3-isopropylmalate/(R)-2-methylmalate dehydratase small subunit: leuD (DJ40_1702). Then: (2R,3S)-3-Isopropylmalate <=> 2-Isopropylmaleate + H2O (R04001, EC 4.2.1.33). Catalysed by 3-isopropylmalate/(R)-2-methylmalate dehydratase large subunit: leuC; 3-isopropylmalate/(R)-2-methylmalate dehydratase small subunit: leuD.
Step 3: (2R,3S)-3-Isopropylmalate => 4-Methyl-2-oxopentanoate. (2R,3S)-3-Isopropylmalate + NAD+ <=> (2S)-2-Isopropyl-3-oxosuccinate + NADH + H+ (R04426, EC 1.1.1.85). Catalysed by 3-isopropylmalate dehydrogenase: leuB (DJ40_1700). Then: 4-Methyl-2-oxopentanoate + CO2 <=> (2S)-2-Isopropyl-3-oxosuccinate (R01652). Non-enzymatic.

## Isoleucine biosynthesis, pyruvate => 2-oxobutanoate (module M00535, partly present)
Step 1: Pyruvate => (R)-2-Methylmalate. Reaction R07399. No gene is listed for this step.
Step 2: (R)-2-Methylmalate => 2-Methylmaleate. (R)-2-Methylmalate <=> 2-Methylmaleate + H2O (R03896, EC 4.2.1.35). Catalysed by 3-isopropylmalate/(R)-2-methylmalate dehydratase large subunit: leuC; 3-isopropylmalate/(R)-2-methylmalate dehydratase small subunit: leuD.
Step 3: 2-Methylmaleate => D-erythro-3-Methylmalate. 2-Methylmaleate + H2O <=> D-erythro-3-Methylmalate (R03898, EC 4.2.1.35). Catalysed by 3-isopropylmalate/(R)-2-methylmalate dehydratase large subunit: leuC; 3-isopropylmalate/(R)-2-methylmalate dehydratase small subunit: leuD.
Step 4: D-erythro-3-Methylmalate => 2-Oxobutanoate. 2-Oxobutanoate + CO2 + NADH + H+ <=> D-erythro-3-Methylmalate + NAD+ (R00994, EC 1.1.1.85). Catalysed by 3-isopropylmalate dehydrogenase: leuB.

## Further reactions
* L-Threonine => 2-Oxobutanoate. L-Threonine <=> 2-Oxobutanoate + Ammonia (R00996, EC 4.3.1.19). Catalysed by threonine dehydratase: ilvA (DJ40_2278), DJ40_2468.
* 3-Methyl-2-oxobutanoic acid <=> L-Valine. L-Valine + Pyruvate <=> 3-Methyl-2-oxobutanoic acid + L-Alanine (R01215, EC 2.6.1.66). Catalysed by valine--pyruvate aminotransferase: DJ40_2475; alanine-synthesizing transaminase: DJ40_3954.
* L-Leucine <=> 4-Methyl-2-oxopentanoate. L-Leucine + 2-Oxoglutarate <=> 4-Methyl-2-oxopentanoate + L-Glutamate (R01090, EC 2.6.1.42). Catalysed by branched-chain amino acid aminotransferase: ilvE.

## Modules complete in this genome
* Valine/isoleucine biosynthesis, pyruvate => valine / 2-oxobutanoate => isoleucine (M00019)
* Isoleucine biosynthesis, threonine => 2-oxobutanoate => isoleucine (M00570)
* Leucine biosynthesis, 2-oxoisovalerate => 2-oxoisocaproate (M00432)
